One subsystem of reconB (resendislab/Modeling_Heterogeneity_Cancer_Metabolism_MICOM), a genome-scale metabolic model of Homo sapiens: 13 reactions and 29 genes.

1. enolase, EC 4.2.1.11
   2-phosphonato-D-glycerate(3-) <-> H2O + phosphoenolpyruvate  (cytoplasm)
   Genes: ENO1 or ENO3 or ENO3 or ENO2
   Evidence: PMID 5939, 6626557

2. GTP:pyruvate O2-phosphotransferase Purine metabolism EC:2.7.1.40
   H+ + phosphoenolpyruvate + GDP(3-) -> pyruvate + GTP(4-)  (cytoplasm)
   Genes: PKLR
   Evidence: PMID 1009117, 7154942

3. L-lactate dehydrogenase, EC 1.1.1.27
   NAD(1-) + (S)-lactate <-> H+ + pyruvate + NADH(2-)  (cytoplasm)
   Genes: LDHAL6B or LDHAL6A or UEVLD or (LDHA and LDHB) or LDHA or LDHB or LDHC
   Evidence: PMID 11377399, 15240094, 2440048
   Note: Also see LDL_D

4. glyceraldehyde-3-phosphate dehydrogenase, EC 1.2.1.12
   phosphate + NAD(1-) + glyceraldehyde 3-phosphate(2-) <-> H+ + NADH(2-) + 3-phosphonato-D-glyceroyl phosphate(4-)  (cytoplasm)
   Genes: GAPDHS or GAPDH
   Evidence: PMID 10714828
   Note: SMP. Same reaction as GAPDH, but localied to spermatids. NOTE: I think "glyceroyl" in this and many other reactions should be "glycerol". There are "glyceroyl" compounds, but I don't think that is what is intended here.

5. phosphoglycerate kinase, EC 2.7.2.3
   ATP(4-) + 3-phosphonato-D-glycerate(3-) <-> ADP(3-) + 3-phosphonato-D-glyceroyl phosphate(4-)  (cytoplasm)
   Genes: PGK1 or PGK2

6. CTP:pyruvate O2-phosphotransferase EC:2.7.1.40
   H+ + phosphoenolpyruvate + CDP(3-) -> pyruvate + CTP(4-)  (cytoplasm)
   Genes: PKLR
   Evidence: PMID 1009117, 7154942

7. UTP:pyruvate O2-phosphotransferase EC:2.7.1.40
   H+ + UDP(3-) + phosphoenolpyruvate -> pyruvate + UTP(4-)  (cytoplasm)
   Genes: PKLR
   Evidence: PMID 1009117, 7154942

8. dATP:pyruvate O2-phosphotransferase Purine metabolism EC:2.7.1.40
   H+ + phosphoenolpyruvate + dGDP(2-) -> pyruvate + dGTP  (cytoplasm)
   Genes: PKLR
   Evidence: PMID 1009117, 7154942

9. fructose-bisphosphate aldolase, EC 4.1.2.13
   keto-D-fructose 1,6-bisphosphate <-> glycerone phosphate(2-) + glyceraldehyde 3-phosphate(2-)  (cytoplasm)
   Genes: ALDOA or ALDOB or ALDOC
   Evidence: PMID 12626877, 6765112
   Note: 6765112 - fluorescence of presence in human brain

10. triose-phosphate isomerase, EC 5.3.1.1
   glycerone phosphate(2-) <-> glyceraldehyde 3-phosphate(2-)  (cytoplasm)
   Genes: TPI1
   Evidence: PMID 18456264, 18840520, 2579079, 999837
   Note: SMP. 18840520 - expression data; 18456264 - protein purification; 2579079 - genetic, homology; 999837 - biochemical

11. pyruvate dehydrogenase, EC 2.3.1.12
   coenzyme A(4-) + NAD(1-) + pyruvate -> CO2 + NADH(2-) + acetyl-CoA(4-)  (mitochondrion)
   Genes: (PDHX and DLAT and DLD and PDHA1 and PDHB) or (PDHX and DLAT and DLD and PDHA2 and PDHB)
   Evidence: PMID 12372595, 16436377
   Note: 12372595 - expression; 16436377 - biochemical, tissue-specific

12. phosphoglycerate mutase, EC 5.4.2.1
   2-phosphonato-D-glycerate(3-) <-> 3-phosphonato-D-glycerate(3-)  (cytoplasm)
   Genes: BPGM or PGAM1 or PGAM2
   Evidence: PMID 254224, 28245076, 28245077

13. phosphoglucomutase, EC 5.4.2.2
   alpha-D-glucose 1-phosphate(2-) <-> D-glucopyranose 6-phosphate(2-)  (cytoplasm)
   Genes: PGM1 or PGM2
   Evidence: PMID 4829444

Genes: ENO1, ENO3, ENO2, ALDOA, ALDOB, ALDOC, GAPDHS, GAPDH, LDHAL6B, LDHAL6A, UEVLD, LDHA, LDHB, LDHC, PDHX, DLAT, DLD, PDHA1, PDHB, PDHA2, PGK1, PGK2, BPGM, PGAM1, PGAM2, PGM1, PGM2, TPI1, PKLR

Subsystem: Glycolysis/gluconeogenesis